bin39.mdl (vicru93/Community-scale-metabolic-modelling-in-AD): Porphyrin and chlorophyll metabolism
Organism: an organism or community that the file does not name
27 reactions and 33 genes.
The model file names no subsystems; reactions are grouped by the subsystem or pathway that their identifiers have in BiGG, VMH, KEGG or MetaCyc, so a group may be only a fragment of its pathway.

1. L-threonine-O-3-phosphate carboxy-lyase, EC 4.1.1.81
   H+ + L-Threonine phosphate => CO2 + (R)-1-Aminopropan-2-yl phosphate  (cytosol)
   Genes: bin39.fa_assembly.RAST.CDS.876 and bin39.fa_assembly.RAST.CDS.876_mRNA

2. adenosylcobyric acid:(R)-1-aminopropan-2-yl phosphate ligase, EC 6.3.1.10
   ATP + (R)-1-Aminopropan-2-yl phosphate + Adenosylcobyric acid => ADP + Phosphate + H+ + Adenosyl cobinamide phosphate  (cytosol)
   Genes: bin39.fa_assembly.RAST.CDS.877 and bin39.fa_assembly.RAST.CDS.877_mRNA

3. Adenosyl cobinamide phosphate guanyltransferase, EC 2.7.7.62
   GTP + Adenosyl cobinamide phosphate => Adenosylcobinamide-GDP + PPi + H+  (cytosol)

4. Adenosylcobalamin 5'-phosphate synthase, EC 2.7.8.26
   alpha-Ribazole + Adenosylcobinamide-GDP => H+ + GMP + Calomide  (cytosol)

5. adenosylcobyric acid synthase (glutamine-hydrolysing), EC 6.3.5.10
   4 H2O + 4 ATP + 4 L-Glutamine + Adenosyl cobyrinate diamide => 4 ADP + 4 Phosphate + 4 L-Glutamate + 4 H+ + Adenosylcobyric acid  (cytosol)
   Genes: bin39.fa_assembly.RAST.CDS.875 and bin39.fa_assembly.RAST.CDS.2417_mRNA and bin39.fa_assembly.RAST.CDS.2417 and bin39.fa_assembly.RAST.CDS.875_mRNA

6. adenosylcobyric acid:(R)-1-aminopropan-2-ol ligase (ADP-forming), EC 6.3.1.10
   ATP + 1-Aminopropan-2-ol + Adenosylcobyric acid => ADP + Phosphate + H+ + Adenosyl cobinamide  (cytosol)
   Genes: bin39.fa_assembly.RAST.CDS.877 and bin39.fa_assembly.RAST.CDS.877_mRNA

7. rxn04413, EC 2.7.1.156
   GTP + Adenosyl cobinamide => GDP + H+ + Adenosyl cobinamide phosphate  (cytosol)

8. cob(I)alamin:NAD+ oxidoreductase, EC 1.16.1.4
   NAD + H+ + 2 Cbl <=> NADH + 2 Vitamin B12r  (cytosol)
   Genes: bin39.fa_assembly.RAST.CDS.2272

9. precorrin-3B C17-methyltransferase, EC 2.1.1.131
   S-Adenosyl-L-methionine + Cobalt-precorrin 3 <=> S-Adenosyl-homocysteine + Cobalt-precorrin 4  (cytosol)
   Genes: bin39.fa_assembly.RAST.CDS.405_mRNA and bin39.fa_assembly.RAST.CDS.405

10. cobalt-precorrin-4 methyltransferase, EC 2.1.1.133
   S-Adenosyl-L-methionine + Cobalt-precorrin 4 <=> S-Adenosyl-homocysteine + H+ + Cobalt-precorrin 5  (cytosol)
   Genes: bin39.fa_assembly.RAST.CDS.2424 and bin39.fa_assembly.RAST.CDS.2424_mRNA and bin39.fa_assembly.RAST.CDS.403 and bin39.fa_assembly.RAST.CDS.403_mRNA

11. S-adenosyl-L-methionine:cobalt-precorrin-5B (C1)-methyltransferase, EC 2.1.1.195
   S-Adenosyl-L-methionine + Cobalt-precorrin 5B <=> S-Adenosyl-homocysteine + H+ + Cobalt-precorrin 6  (cytosol)
   Genes: bin39.fa_assembly.RAST.CDS.2418 and bin39.fa_assembly.RAST.CDS.2418_mRNA

12. S-adenosyl-L-methionine:cobalt-precorrin-7 C5-methyltransferase, EC 2.1.1.289
   S-Adenosyl-L-methionine + Cobalt-precorrin 7 <=> S-Adenosyl-homocysteine + H+ + Cobalt-precorrin 8  (cytosol)
   Genes: bin39.fa_assembly.RAST.CDS.1897 and bin39.fa_assembly.RAST.CDS.1897_mRNA

13. S-adenosyl-L-methionine:cobalt-factor-II C20-methyltransferase, EC 2.1.1.151
   S-Adenosyl-L-methionine + Cobalt-precorrin 2 <=> S-Adenosyl-homocysteine + H+ + Cobalt-factor III  (cytosol)
   Genes: bin39.fa_assembly.RAST.CDS.2423 and bin39.fa_assembly.RAST.CDS.2423_mRNA

14. precorrin-8X methylmutase, EC 5.4.1.2, 5.4.99.60
   2 H+ + Cobalt-precorrin 8 <=> Cobyrinate  (cytosol)
   Genes: bin39.fa_assembly.RAST.CDS.1895_mRNA and bin39.fa_assembly.RAST.CDS.1895 and bin39.fa_assembly.RAST.CDS.608 and bin39.fa_assembly.RAST.CDS.608_mRNA

15. cobyrinate:L-glutamine amido-ligase (ADP-forming), EC 6.3.5.11
   2 H2O + 2 ATP + 2 L-Glutamine + Cobyrinate => 2 ADP + 2 Phosphate + 2 L-Glutamate + 2 H+ + Cob(II)yrinate diamide  (cytosol)
   Genes: bin39.fa_assembly.RAST.CDS.1896 and bin39.fa_assembly.RAST.CDS.1896_mRNA

16. cobalt-precorrin 5A acylhydrolase, EC 3.7.1.12
   H2O + Cobalt-precorrin 5 <=> Acetaldehyde + Cobalt-precorrin 5B  (cytosol)
   Genes: bin39.fa_assembly.RAST.CDS.404 and bin39.fa_assembly.RAST.CDS.404_mRNA

17. S-adenosyl-L-methionine:precorrin-7 C15-methyltransferase (C-12-decarboxylating), EC 2.1.1.196
   S-Adenosyl-L-methionine + Cobalt-precorrin 7 => CO2 + S-Adenosyl-homocysteine + Cobalt-precorrin 8  (cytosol)
   Genes: bin39.fa_assembly.RAST.CDS.1897 and bin39.fa_assembly.RAST.CDS.1897_mRNA

18. precorrin-6Y:NADP+ oxidoreductase, EC 1.3.1.54
   NADP + Precorrin 6B <=> NADPH + H+ + Precorrin 6A  (cytosol)
   Genes: bin39.fa_assembly.RAST.CDS.406_mRNA and bin39.fa_assembly.RAST.CDS.406

19. 5-aminolevulinate hydro-lyase (adding 5-aminolevulinate and cyclizing; porphobilinogen-forming), EC 4.2.1.24
   2 5-Aminolevulinate => 2 H2O + H+ + Porphobilinogen  (cytosol)

20. porphobilinogen:(4-[2-carboxyethyl]-3-[carboxymethyl]pyrrol-2-yl)methyltransferase (hydrolysing), EC 4.3.1.8, 2.5.1.61
   H2O + 4 Porphobilinogen => 4 NH3 + Hydroxymethylbilane  (cytosol)
   Genes: bin39.fa_assembly.RAST.CDS.407 and bin39.fa_assembly.RAST.CDS.407_mRNA

21. Hydroxymethylbilane hydro-lyase(cyclizing), EC 4.2.1.75
   Hydroxymethylbilane => UroporphyrinogenIII + H2O  (cytosol)

22. Uroporphyrinogen-III carboxy-lyase, EC 4.1.1.37
   4 H+ + UroporphyrinogenIII => 4 CO2 + CoproporphyrinogenIII  (cytosol)

23. coproporphyrinogen-III:S-adenosyl-L-methionine oxidoreductase(decarboxylating), EC 1.3.98.3, 1.3.99.22
   CoproporphyrinogenIII + 2 S-Adenosyl-L-methionine => 2 CO2 + 2 L-Methionine + ProtoporphyrinogenIX + 2 5'-Deoxyadenosine  (cytosol)

24. ATP:cobinamide Cobeta-adenosyltransferase, EC 2.5.1.17
   ATP + H+ + Cobinamide => Triphosphate + Adenosyl cobinamide  (cytosol)

25. Nicotinate-nucleotide:dimethylbenzimidazole phospho-D-ribosyltransferase, EC 2.4.2.21
   Nicotinate ribonucleotide + Dimethylbenzimidazole => H+ + Niacin + alpha-Ribazole 5'-phosphate  (cytosol)

26. alpha-ribazole 5-phosphate phosphatase, EC 3.1.3.73
   alpha-Ribazole 5'-phosphate + H2O => alpha-Ribazole + Phosphate  (cytosol)

27. protoheme ferro-lyase (protoporphyrin-forming), EC 4.99.1.1
   Protoporphyrin + Fe2+ => Heme + 2 H+  (cytosol)